Gut microbiome atlas model msp_0568: Purine metabolism
Organism: Prevotella sp. CAG:1124 (metagenomic species pangenome msp_0568)
59 reactions.
The model file names no subsystems; reactions are grouped by the subsystem or pathway that their identifiers have in BiGG, VMH, KEGG or MetaCyc, so a group may be only a fragment of its pathway.

1. ATP phosphohydrolase (protein-secreting) (rxn00062), EC 3.6.1.3, 3.6.1.5, 3.6.1.8, 3.6.1.15, 3.6.3.1, 3.6.3.2, 3.6.3.3, 3.6.3.4, 3.6.3.5, 3.6.3.6, 3.6.3.7, 3.6.3.8, 3.6.3.9, 3.6.3.10, 3.6.3.11, 3.6.3.12, 3.6.3.14, 3.6.3.15, 3.6.3.16, 3.6.3.17, 3.6.3.18, 3.6.3.19, 3.6.3.20, 3.6.3.21, 3.6.3.22, 3.6.3.23, 3.6.3.24, 3.6.3.25, 3.6.3.26, 3.6.3.27, 3.6.3.28, 3.6.3.29, 3.6.3.30, 3.6.3.31, 3.6.3.32, 3.6.3.33, 3.6.3.34, 3.6.3.35, 3.6.3.36, 3.6.3.37, 3.6.3.38, 3.6.3.39, 3.6.3.40, 3.6.3.41, 3.6.3.42, 3.6.3.43, 3.6.3.44, 3.6.3.46, 3.6.3.47, 3.6.3.48, 3.6.3.49, 3.6.3.50, 3.6.3.51, 3.6.3.52, 3.6.3.53, 3.6.4.1, 3.6.4.2, 3.6.4.3, 3.6.4.4, 3.6.4.5, 3.6.4.6, 3.6.4.7, 3.6.4.8, 3.6.4.9, 3.6.4.10, 3.6.4.11, 3.6.1.-
   H2O + ATP -> ADP + Phosphate + H+  (cytosol)

2. ATP pyrophosphohydrolase (rxn00063), EC 3.6.1.8
   H2O + ATP -> PPi + AMP  (cytosol)

3. ATP pyrophosphate-lyase (cyclizing) (rxn00065), EC 4.6.1.1
   ATP -> PPi + cAMP  (cytosol)

4. ATP:AMP phosphotransferase (rxn00097), EC 2.7.4.3
   ATP + AMP <-> 2 ADP  (cytosol)

5. AMP phosphoribohydrolase (rxn00131), EC 3.2.2.4
   H2O + AMP <-> ribose-5-phosphate + Adenine  (cytosol)

6. AMP:pyrophosphate phosphoribosyltransferase (rxn00139), EC 2.4.2.7, 2.4.2.8
   PRPP + Adenine -> PPi + AMP  (cytosol)

7. Adenosine:orthophosphate ribosyltransferase (rxn01138), EC 2.4.2.1
   Phosphate + H+ + Adenosine <-> Adenine + Ribose 1-phosphate  (cytosol)

8. Deoxyadenosine:orthophosphate ribosyltransferase (rxn01859), EC 2.4.2.1, 2.4.2.4
   Phosphate + H+ + Deoxyadenosine <-> Adenine + deoxyribose-1-phosphate  (cytosol)

9. Deoxyguanosine:orthophosphate ribosyltransferase (rxn01446), EC 2.4.2.1, 2.4.2.4
   Phosphate + H+ + Deoxyguanosine <-> Guanine + deoxyribose-1-phosphate  (cytosol)

10. GMP:pyrophosphate phosphoribosyltransferase (rxn00915), EC 2.4.2.7, 2.4.2.8, 2.4.2.22
   PRPP + Guanine -> PPi + GMP  (cytosol)

11. ATP:(d)GMP phosphotransferase (rxn00239), EC 2.7.4.8
   ATP + GMP <-> ADP + GDP  (cytosol)

12. Guanosine 5'-monophosphate phosphohydrolase (rxn00913), EC 3.1.3.5, 3.1.3.5
   H2O + GMP -> Phosphate + H+ + Guanosine  (cytosol)

13. guanosine:orthophosphate ribosyltransferase (rxn01548), EC 2.4.2.1, 2.4.2.15
   Phosphate + H+ + Guanosine <-> Guanine + Ribose 1-phosphate  (cytosol)

14. Guanine aminohydrolase (rxn01225), EC 3.5.4.3
   H2O + H+ + Guanine -> NH3 + XAN  (cytosol)

15. XMP:pyrophosphate phosphoribosyltransferase (rxn01544), EC 2.4.2.22, 2.4.2.8
   PRPP + XAN -> PPi + XMP  (cytosol)

16. IMP:NAD+ oxidoreductase (rxn00834), EC 1.1.1.205
   H2O + NAD + IMP <-> NADH + H+ + XMP  (cytosol)

17. Xanthosine-5'-phosphate:ammonia ligase (AMP-forming) (rxn00916), EC 6.3.4.1, 6.3.5.2
   ATP + NH3 + XMP <-> PPi + AMP + H+ + GMP  (cytosol)

18. Xanthosine-5'-phosphate:L-glutamine amido-ligase (AMP-forming) (rxn00917), EC 6.3.5.2
   H2O + ATP + L-Glutamine + XMP -> PPi + AMP + L-Glutamate + H+ + GMP  (cytosol)

19. Xanthosine 5'-phosphate phosphohydrolase (rxn01961), EC 3.1.3.5, 3.1.3.5
   H2O + XMP -> Phosphate + H+ + Xanthosine  (cytosol)

20. Xanthosine:orthophosphate ribosyltransferase (rxn01649), EC 2.4.2.1
   Phosphate + H+ + Xanthosine <-> XAN + Ribose 1-phosphate  (cytosol)

21. inosine:orthophosphate ribosyltransferase (rxn01358), EC 2.4.2.1, 2.4.2.15
   Phosphate + H+ + Inosine <-> HYXN + Ribose 1-phosphate  (cytosol)

22. IMP:pyrophosphate phosphoribosyltransferase (rxn00836), EC 2.4.2.8
   PRPP + HYXN -> PPi + IMP  (cytosol)

23. Inosine 5'-monophosphate phosphohydrolase (rxn00831), EC 3.1.3.5, 3.1.3.5
   H2O + IMP -> Phosphate + H+ + Inosine  (cytosol)

24. IMP 1,2-hydrolase (decyclizing) (rxn00832), EC 3.5.4.10
   H2O + IMP <-> FAICAR  (cytosol)

25. IMP:L-aspartate ligase (GDP-forming) (rxn00838), EC 6.3.4.4
   GTP + L-Aspartate + IMP <-> Phosphate + GDP + 2 H+ + Adenylosuccinate  (cytosol)

26. N6-(1,2-Dicarboxyethyl)AMP AMP-lyase (rxn00800), EC 4.3.2.2
   Adenylosuccinate <-> AMP + Fumarate  (cytosol)

27. 1-(5'-Phosphoribosyl)-5-amino-4-(N-succinocarboxamide)-imidazole (rxn03136), EC 4.3.2.2
   SAICAR <-> Fumarate + AICAR  (cytosol)

28. 10-Formyltetrahydrofolate:5'-phosphoribosyl-5-amino-4- (rxn03137), EC 2.1.2.3
   10-Formyltetrahydrofolate + AICAR -> Tetrahydrofolate + FAICAR  (cytosol)

29. Deoxyinosine:orthophosphate ribosyltransferase (rxn01985), EC 2.4.2.1, 2.4.2.4
   Phosphate + H+ + Deoxyinosine <-> HYXN + deoxyribose-1-phosphate  (cytosol)

30. Adenosine 5'-monophosphate phosphohydrolase (rxn00132), EC 3.1.3.5, 3.1.3.5
   H2O + AMP -> Phosphate + H+ + Adenosine  (cytosol)

31. Guanosine 5'-triphosphate pyrophosphohydrolase (rxn00301), EC 3.6.1.8, 3.6.1.19
   H2O + GTP -> PPi + GMP  (cytosol)

32. ATP:GTP 3'-pyrophosphotransferase (rxn00303), EC 2.7.6.5
   ATP + GTP -> AMP + Guanosine 5'-triphosphate,3'-diphosphate  (cytosol)

33. Guanosine 3'-diphosphate 5'-triphosphate 5'-phosphohydrolase (rxn02449), EC 3.6.1.11, 3.6.1.40
   H2O + Guanosine 5'-triphosphate,3'-diphosphate -> Phosphate + H+ + Guanosine 3',5'-bis(diphosphate)  (cytosol)

34. GTP:pyruvate O2-phosphotransferase (rxn00304), EC 2.7.1.40
   GDP + Phosphoenolpyruvate -> Pyruvate + GTP  (cytosol)

35. GTP pyrophosphate-lyase (cyclizing) (rxn00307), EC 4.6.1.1, 4.6.1.2
   GTP -> PPi + cGMP  (cytosol)

36. 3'-Phosphoadenylylsulfate nucleotidohydrolase (rxn00359), EC 3.6.1.9, 3.6.2.2
   H2O + 3-phosphoadenylylsulfate -> Adenosine 3-5-bisphosphate + Sulfate + H+  (cytosol)

37. Inosine 5'-triphosphate pyrophosphohydrolase (rxn00514), EC 3.6.1.8, 3.6.1.19
   H2O + ITP -> PPi + IMP  (cytosol)

38. ADPribose ribophosphohydrolase (rxn00775), EC 3.6.1.13
   H2O + ADPribose -> AMP + ribose-5-phosphate  (cytosol)

39. 5-Phosphoribosylamine:pyrophosphate phosphoribosyltransferase (rxn00790), EC 2.4.2.14
   H2O + L-Glutamine + PRPP -> PPi + L-Glutamate + 5-Phosphoribosylamine  (cytosol)

40. 5-Phospho-D-ribosylamine:glycine ligase (ADP-forming) (rxn02895), EC 6.3.4.13
   ATP + Glycine + 5-Phosphoribosylamine -> ADP + Phosphate + H+ + GAR  (cytosol)

41. 10-Formyltetrahydrofolate:5'-phosphoribosylglycinamide (rxn03004), EC 2.1.2.2
   10-Formyltetrahydrofolate + GAR -> H+ + Tetrahydrofolate + N-Formyl-GAR  (cytosol)

42. 5'-Phosphoribosylformylglycinamide:L-glutamine amido-ligase (rxn03084), EC 6.3.5.3
   H2O + ATP + L-Glutamine + N-Formyl-GAR -> ADP + Phosphate + L-Glutamate + H+ + 5'-Phosphoribosylformylglycinamidine  (cytosol)

43. 2-(Formamido)-N1-(5-phosphoribosyl)acetamidine cyclo-ligase (rxn02937), EC 6.3.3.1
   ATP + 5'-Phosphoribosylformylglycinamidine <-> ADP + Phosphate + H+ + AIR  (cytosol)

44. XTP pyrophosphohydrolase (rxn01962), EC 3.6.1.19
   H2O + XTP -> PPi + XMP  (cytosol)

45. 2'-Deoxyinosine-5'-triphosphate pyrophosphohydrolase (rxn02518), EC 3.6.1.19
   H2O + dITP -> PPi + dIMP  (cytosol)

46. 2',3'-Cyclic AMP 3'-nucleotidohydrolase (rxn02521), EC 3.1.4.16
   H2O + 2',3'-Cyclic AMP -> 3'-AMP  (cytosol)

47. 3'-Adenosine monophosphate phosphohydrolase (rxn01139), EC 3.1.3.6
   H2O + 3'-AMP -> Phosphate + H+ + Adenosine  (cytosol)

48. 1-(5'-Phosphoribosyl)-5-amino-4-imidazolecarboxamide:pyrophosphate (rxn03039), EC 2.4.2.7
   PRPP + 5-Amino-4-imidazolecarboxyamide -> PPi + AICAR  (cytosol)

49. 1-(5-Phosphoribosyl)-5-amino-4-carboxyimidazole:L-aspartate ligase (rxn03147), EC 6.3.2.6
   ATP + L-Aspartate + 5'-Phosphoribosyl-4-carboxy-5-aminoimidazole -> ADP + Phosphate + 2 H+ + SAICAR  (cytosol)

50. 2',3'-Cyclic GMP 3'-nucleotidohydrolase (rxn03483), EC 3.1.4.16
   H2O + 2',3'-Cyclic GMP -> Gp  (cytosol)

51. Guanosine 3'-phosphate phosphohydrolase (rxn01549), EC 3.1.3.6
   H2O + Gp -> Phosphate + H+ + Guanosine  (cytosol)

52. 5-carboxyamino-1-(5-phospho-D-ribosyl)imidazole carboxymutase (rxn05115), EC 5.4.99.18
   5'-Phosphoribosyl-4-carboxy-5-aminoimidazole -> H+ + 5-phosphoribosyl-5-carboxyaminoimidazole  (cytosol)

53. Ribonucleotide reductase: GDP (rxn05233), EC 1.17.4.1
   GDP + trdrd -> H2O + dGDP + trdox  (cytosol)

54. dATP:pyruvate O2-phosphotransferase (rxn01354), EC 2.7.1.40
   Phosphoenolpyruvate + dGDP -> Pyruvate + dGTP  (cytosol)

55. 2'-Deoxyguanosine 5'-triphosphate pyrophosphohydrolase (rxn01351), EC 3.6.1.19
   H2O + dGTP -> PPi + dGMP  (cytosol)

56. 2'-Deoxyguanosine 5'-monophosphate phosphohydrolase (rxn01445), EC 3.1.3.5, 3.1.3.5
   H2O + dGMP -> Phosphate + H+ + Deoxyguanosine  (cytosol)

57. dGTP triphosphohydrolase (rxn01352), EC 3.1.5.1
   H+ + Deoxyguanosine + Triphosphate -> H2O + dGTP  (cytosol)

58. ATP:(d)GMP phosphotransferase (rxn01509), EC 2.7.4.12, 2.7.4.8
   ATP + dGMP <-> ADP + dGDP  (cytosol)

59. Ribonucleotide reductase: GTP (rxn05234), EC 1.17.4.2
   GTP + trdrd -> H2O + dGTP + trdox  (cytosol)